iso-bile acids biosynthesis II in an organism or community that the file does not name
Subsystem of L_lactis_NZ9000 (DriesClose/Validation-PaRMMoSaHN), a genome-scale metabolic model of an organism or community that the file does not name. It holds 4 reactions and 3 genes.

1. lithocholate dehydrogenase, EC 1.1.1.392
   NADP + Lithocholate <-> H+ + NADPH + 3-Oxo-5beta-cholanate  (cytosol)
   Genes: KDHFCO_08510 or KDHFCO_09250

2. 3beta-hydroxycholanate 3-dehydrogenase (NADP+) forming isoLCA, EC 1.1.1.357
   NADP + Isolithocholate <-> H+ + NADPH + 3-Oxo-5beta-cholanate  (cytosol)
   Genes: KDHFCO_09150

3. 3alpha-hydroxycholanate dehydrogenase (NADP+) utilizing DCA, EC 1.1.1.392
   NADP + Deoxycholate <-> H+ + NADPH + (5beta,12alpha)-12-hydroxy-3-oxocholan-24-oate  (cytosol)
   Genes: KDHFCO_08510 or KDHFCO_09250

4. 3beta-hydroxycholanate 3-dehydrogenase (NADP+) forming isoDCA, EC 1.1.1.357
   NADP + 3beta,12alpha-dihydroxy-5beta-cholan-24-oate <-> H+ + NADPH + (5beta,12alpha)-12-hydroxy-3-oxocholan-24-oate  (cytosol)
   Genes: KDHFCO_09150